Phenylalanine, tyrosine and tryptophan biosynthesis in Ruminococcus sp. UNK.MGS-30 (metagenomic species pangenome msp_0325)
Subsystem of Gut microbiome atlas model msp_0325, a genome-scale metabolic model of Ruminococcus sp. UNK.MGS-30 (metagenomic species pangenome msp_0325). It holds 18 reactions.
The model file names no subsystems; reactions are grouped by the subsystem or pathway that their identifiers have in BiGG, VMH, KEGG or MetaCyc, so a group may be only a fragment of its pathway.

reaction | equation | compartment | EC | gene rule | PMID
L-Serine hydro-lyase (adding indoleglycerol-phosphate) | L-Serine + indol => H2O + L-Tryptophan | cytosol | 4.2.1.20 | - | -
L-Arogenate hydro-lyase (decarboxylating) | H+ + Pretyrosine => H2O + CO2 + L-Phenylalanine | cytosol | 4.2.1.51, 4.2.1.91 | - | -
Phosphoenolpyruvate:D-erythrose-4-phosphate | H2O + Phosphoenolpyruvate + D-Erythrose4-phosphate => Phosphate + H+ + DAHP | cytosol | 2.5.1.54, 4.1.2.15 | - | -
2-Dehydro-3-deoxy-D-arabino-heptonate 7-phosphate phosphate-lyase | DAHP => Phosphate + H+ + 5-Dehydroquinate | cytosol | 4.2.3.4, 4.6.1.3 | - | -
3-Dehydroquinate hydro-lyase | 5-Dehydroquinate => H2O + 3-Dehydroshikimate | cytosol | 4.2.1.10 | - | -
Shikimate:NADP+ 5-oxidoreductase | NADP + Shikimate <=> NADPH + H+ + 3-Dehydroshikimate | cytosol | 1.1.1.25, 1.1.1.282 | - | -
(1S,2R)-1-C-(indol-3-yl)glycerol 3-phosphate | Glyceraldehyde3-phosphate + indol => Indoleglycerol phosphate | cytosol | 4.1.2.8, 4.2.1.20 | - | -
ATP:shikimate 3-phosphotransferase | ATP + Shikimate => ADP + 3-phosphoshikimate | cytosol | 2.7.1.71 | - | -
Phosphoenolpyruvate:3-phosphoshikimate | Phosphoenolpyruvate + 3-phosphoshikimate <=> Phosphate + H+ + 5-O--1-Carboxyvinyl-3-phosphoshikimate | cytosol | 2.5.1.19 | - | -
5-O-(1-Carboxyvinyl)-3-phosphoshikimate phosphate-lyase | 5-O--1-Carboxyvinyl-3-phosphoshikimate => Phosphate + H+ + Chorismate | cytosol | 4.2.3.5 | - | -
Chorismate pyruvate-lyase (amino-accepting) | NH3 + Chorismate => H2O + Pyruvate + H+ + Anthranilate | cytosol | 4.1.3.27 | - | -
N-(5-Phospho-D-ribosyl)anthranilate:pyrophosphate | Anthranilate + PRPP => PPi + N-5-phosphoribosyl-anthranilate | cytosol | 2.4.2.18 | - | -
N-(5-Phospho-beta-D-ribosyl)anthranilate ketol-isomerase | N-5-phosphoribosyl-anthranilate <=> 1-(2-carboxyphenylamino)-1-deoxyribulose 5-phosphate | cytosol | 5.3.1.24 | - | -
1-(2-Carboxyphenylamino)-1-deoxy-D-ribulose-5-phosphate | H+ + 1-(2-carboxyphenylamino)-1-deoxyribulose 5-phosphate => H2O + CO2 + Indoleglycerol phosphate | cytosol | 4.1.1.48 | - | -
Chorismate pyruvate-lyase (amino-accepting) | L-Glutamine + Chorismate => Pyruvate + L-Glutamate + H+ + Anthranilate | cytosol | 4.1.3.27 | - | -
Chorismate pyruvatemutase | Chorismate => Prephenate | cytosol | 5.4.99.5 | - | -
Prephenate hydro-lyase (decarboxylating) | H+ + Prephenate => H2O + CO2 + Phenylpyruvate | cytosol | 4.2.1.51, 4.2.1.91 | - | -
Prephenate:NAD+ oxidoreductase(decarboxylating) | NAD + Prephenate => NADH + CO2 + p-hydroxyphenylpyruvate | cytosol | 1.3.1.12, 1.3.1.43, 1.3.1.52 | - | -